SGB_006 (petemeng/metagenomics-best-practices): gondoate biosynthesis (anaerobic)
Organism: an organism or community that the file does not name
75 reactions and 15 genes.

1. Dodecanoyl-[acyl-carrier protein]:malonyl-CoA C-acyltransferase(decarboxylating, oxoacyl- and enoyl-reducing), EC 2.3.1.85, 2.3.1.86
   H+ + NADH + (2E)-Dodecenoyl-[acp] -> NAD + Dodecanoyl-ACP  (cytosol)
   Genes: SGB_006__k141_14574_10 or SGB_006__k141_26827_2 or SGB_006__k141_30010_7 or SGB_006__k141_45418_13 or SGB_006__k141_46508_5
   KEGG R04724; MetaNetX MNXR109080

2. dodecanoyl-[acyl-carrier-protein]:malonyl-[acyl-carrier-protein] C-acyltransferase (decarboxylating), EC 2.3.1.179, 2.3.1.41
   H+ + Dodecanoyl-ACP + Malonyl-acyl-carrierprotein- -> CO2 + 3-oxotetradecanoyl-acp + ACP  (cytosol)
   Genes: SGB_006__k141_13347_2 or SGB_006__k141_14574_10 or SGB_006__k141_26827_2 or SGB_006__k141_29131_1 or SGB_006__k141_30010_7 or SGB_006__k141_38698_2 or SGB_006__k141_39904_1 or SGB_006__k141_45418_13 or SGB_006__k141_46508_5 or SGB_006__k141_48981_3
   KEGG R04726; MetaNetX MNXR109082

3. (3R)-3-Hydroxytetradecanoyl-[acyl-carrier-protein]:NADP+ oxidoreductase, EC 2.3.1.85, 2.3.1.86
   NADP + HMA <-> H+ + NADPH + 3-oxotetradecanoyl-acp  (cytosol)
   Genes: SGB_006__k141_14574_10 or SGB_006__k141_26827_2 or SGB_006__k141_29131_2 or SGB_006__k141_30010_7 or SGB_006__k141_45418_13 or SGB_006__k141_46508_5 or SGB_006__k141_48981_1
   KEGG R04566; MetaNetX MNXR94944

4. (3R)-3-Hydroxybutanoyl-[acyl-carrier-protein] hydro-lyase, EC 4.2.1.59
   (R)-3-Hydroxybutanoyl-[acyl-carrier protein] -> H2O + But-2-enoyl-[acyl-carrier protein]  (cytosol)
   Genes: SGB_006__k141_27592_3 or SGB_006__k141_45597_4 or SGB_006__k141_5325_1
   KEGG R04428; MetaNetX MNXR94886

5. Butyryl-[acyl-carrier protein]:malonyl-CoA C-acyltransferase(decarboxylating, oxoacyl- and enoyl-reducing), EC 2.3.1.85, 2.3.1.86
   H+ + NADH + But-2-enoyl-[acyl-carrier protein] -> NAD + Butyryl-ACP  (cytosol)
   Genes: SGB_006__k141_14574_10 or SGB_006__k141_26827_2 or SGB_006__k141_30010_7 or SGB_006__k141_45418_13 or SGB_006__k141_46508_5
   KEGG R04429; MetaNetX MNXR108883

6. butyryl-[acyl-carrier protein]:malonyl-[acyl-carrier-protein] C-acyltransferase (decarboxylating), EC 2.3.1.179, 2.3.1.41
   H+ + Butyryl-ACP + Malonyl-acyl-carrierprotein- -> CO2 + 3-Oxohexanoyl-[acp] + ACP  (cytosol)
   Genes: SGB_006__k141_13347_2 or SGB_006__k141_14574_10 or SGB_006__k141_26827_2 or SGB_006__k141_29131_1 or SGB_006__k141_30010_7 or SGB_006__k141_38698_2 or SGB_006__k141_39904_1 or SGB_006__k141_45418_13 or SGB_006__k141_46508_5 or SGB_006__k141_48981_3
   KEGG R04952; MetaNetX MNXR109245

7. (3R)-3-Hydroxyhexanoyl-[acyl-carrier-protein]:NADP+ oxidoreductase, EC 2.3.1.85, 2.3.1.86
   NADP + D-3-Hydroxyhexanoyl-[acp] <-> H+ + NADPH + 3-Oxohexanoyl-[acp]  (cytosol)
   Genes: SGB_006__k141_14574_10 or SGB_006__k141_26827_2 or SGB_006__k141_29131_2 or SGB_006__k141_30010_7 or SGB_006__k141_45418_13 or SGB_006__k141_46508_5 or SGB_006__k141_48981_1
   KEGG R04953; MetaNetX MNXR94952

8. 3-hydroxyacyl-[acyl-carrier-protein] dehydratase (n-C4:0), EC 4.2.1.59
   (R)-3-Hydroxyacyl-[acyl-carrier protein] <-> H2O + But-2-enoyl-[acyl-carrier protein]  (cytosol)
   Genes: SGB_006__k141_27592_3 or SGB_006__k141_45597_4 or SGB_006__k141_5325_1

9. (3R)-3-Hydroxybutanoyl-[acyl-carrier-protein] hydro-lyase, EC 2.3.1.85, 2.3.1.86
   D-3-Hydroxyhexanoyl-[acp] <-> H2O + (2E)-Hexenoyl-[acp]  (cytosol)
   Genes: SGB_006__k141_14574_10 or SGB_006__k141_26827_2 or SGB_006__k141_27592_3 or SGB_006__k141_30010_7 or SGB_006__k141_45418_13 or SGB_006__k141_45597_4 or SGB_006__k141_46508_5 or SGB_006__k141_5325_1
   KEGG R04954; MetaNetX MNXR94887

10. Hexanoyl-[acyl-carrier protein]:malonyl-CoA C-acyltransferase(decarboxylating, oxoacyl- and enoyl-reducing), EC 2.3.1.85, 2.3.1.86
   H+ + NADH + (2E)-Hexenoyl-[acp] -> NAD + Hexanoyl-ACP  (cytosol)
   Genes: SGB_006__k141_14574_10 or SGB_006__k141_26827_2 or SGB_006__k141_30010_7 or SGB_006__k141_45418_13 or SGB_006__k141_46508_5
   KEGG R04955; MetaNetX MNXR109246

11. hexanoyl-[acyl-carrier protein]:malonyl-[acyl-carrier-protein] C-acyltransferase (decarboxylating), EC 2.3.1.179, 2.3.1.41
   H+ + Hexanoyl-ACP + Malonyl-acyl-carrierprotein- -> CO2 + 3-oxooctanoyl-acp + ACP  (cytosol)
   Genes: SGB_006__k141_13347_2 or SGB_006__k141_14574_10 or SGB_006__k141_26827_2 or SGB_006__k141_29131_1 or SGB_006__k141_30010_7 or SGB_006__k141_38698_2 or SGB_006__k141_39904_1 or SGB_006__k141_45418_13 or SGB_006__k141_46508_5 or SGB_006__k141_48981_3
   KEGG R04957; MetaNetX MNXR109248

12. (3R)-3-Hydroxyoctanoyl-[acyl-carrier-protein]:NADP+ oxidoreductase, EC 2.3.1.85, 2.3.1.86
   NADP + (R)-3-Hydroxyoctanoyl-[acyl-carrier protein] <-> H+ + NADPH + 3-oxooctanoyl-acp  (cytosol)
   Genes: SGB_006__k141_14574_10 or SGB_006__k141_26827_2 or SGB_006__k141_29131_2 or SGB_006__k141_30010_7 or SGB_006__k141_45418_13 or SGB_006__k141_46508_5 or SGB_006__k141_48981_1
   KEGG R04536; MetaNetX MNXR94953

13. (3R)-3-Hydroxypalmitoyl-[acyl-carrier-protein] hydro-lyase, EC 2.3.1.85, 2.3.1.86
   R-3-hydroxypalmitoyl-acyl-carrierprotein- <-> H2O + (2E)-Hexadecenoyl-[acp]  (cytosol)
   Genes: SGB_006__k141_14574_10 or SGB_006__k141_26827_2 or SGB_006__k141_27592_3 or SGB_006__k141_30010_7 or SGB_006__k141_45418_13 or SGB_006__k141_45597_4 or SGB_006__k141_46508_5 or SGB_006__k141_5325_1
   KEGG R04544; MetaNetX MNXR94881

14. Hexadecanoyl-[acyl-carrier protein]:malonyl-CoA C-acyltransferase(decarboxylating, oxoacyl- and enoyl-reducing), EC 2.3.1.85, 2.3.1.86
   H+ + NADH + (2E)-Hexadecenoyl-[acp] -> NAD + hexadecanoyl-acp  (cytosol)
   Genes: SGB_006__k141_14574_10 or SGB_006__k141_26827_2 or SGB_006__k141_30010_7 or SGB_006__k141_45418_13 or SGB_006__k141_46508_5
   KEGG R04969; MetaNetX MNXR109258

15. trans hexadecenoyl-[acp] reductase, EC 1.3.1.9
   H+ + NADH + (2E)-Hexadecenoyl-[acp] -> NAD + Palmitoyl-ACP  (cytosol)

16. 3-oxoacyl-[acyl-carrier-protein] synthase (n-C18:0), EC 2.3.1.179, 2.3.1.41
   H+ + Malonyl-acyl-carrierprotein- + Palmitoyl-ACP -> CO2 + ACP + 3-Oxooctadecanoyl-[acyl-carrier protein]  (cytosol)
   Genes: SGB_006__k141_29131_1 or SGB_006__k141_39904_1 or SGB_006__k141_48981_3

17. 3-oxoacyl-[acyl-carrier-protein] reductase (n-C18:0), EC 1.1.1.100
   H+ + NADPH + 3-Oxooctadecanoyl-[acyl-carrier protein] <-> NADP + R-3-Hydroxyoctadecanoyl-acyl-carrierprotein-  (cytosol)
   Genes: SGB_006__k141_29131_2 or SGB_006__k141_48981_1

18. 3-hydroxyacyl-[acyl-carrier-protein] dehydratase (n-C18:0), EC 4.2.1.59
   R-3-Hydroxyoctadecanoyl-acyl-carrierprotein- -> H2O + trans-octadec-2-enoyl-[acyl-carrier protein]  (cytosol)
   Genes: SGB_006__k141_27592_3 or SGB_006__k141_45597_4 or SGB_006__k141_5325_1
   KEGG R07764; MetaNetX MNXR94883

19. (3R)-3-Hydroxybutanoyl-[acyl-carrier-protein] hydro-lyase, EC 2.3.1.85, 2.3.1.86
   (R)-3-Hydroxyoctanoyl-[acyl-carrier protein] -> H2O + (2E)-Octenoyl-[acp]  (cytosol)
   Genes: SGB_006__k141_14574_10 or SGB_006__k141_26827_2 or SGB_006__k141_27592_3 or SGB_006__k141_30010_7 or SGB_006__k141_45418_13 or SGB_006__k141_45597_4 or SGB_006__k141_46508_5 or SGB_006__k141_5325_1
   KEGG R04537; MetaNetX MNXR94888

20. Octanoyl-[acyl-carrier protein]:malonyl-CoA C-acyltransferase(decarboxylating, oxoacyl- and enoyl-reducing), EC 2.3.1.85, 2.3.1.86
   H+ + NADH + (2E)-Octenoyl-[acp] -> NAD + Octanoyl-ACP  (cytosol)
   Genes: SGB_006__k141_14574_10 or SGB_006__k141_26827_2 or SGB_006__k141_30010_7 or SGB_006__k141_45418_13 or SGB_006__k141_46508_5
   KEGG R04958; MetaNetX MNXR109249

21. Octanoyl-[acyl-carrier protein]:malonyl-[acyl-carrier-protein] C-acyltransferase (decarboxylating), EC 2.3.1.179, 2.3.1.41
   H+ + Octanoyl-ACP + Malonyl-acyl-carrierprotein- -> CO2 + 3-oxodecanoyl-acp + ACP  (cytosol)
   Genes: SGB_006__k141_13347_2 or SGB_006__k141_14574_10 or SGB_006__k141_26827_2 or SGB_006__k141_29131_1 or SGB_006__k141_30010_7 or SGB_006__k141_38698_2 or SGB_006__k141_39904_1 or SGB_006__k141_45418_13 or SGB_006__k141_46508_5 or SGB_006__k141_48981_3
   KEGG R04960; MetaNetX MNXR109251

22. (3R)-3-Hydroxydecanoyl-[acyl-carrier-protein]:NADP+ oxidoreductase, EC 2.3.1.85, 2.3.1.86
   H+ + NADPH + 3-oxodecanoyl-acp -> NADP + (R)-3-Hydroxydecanoyl-[acyl-carrier protein]  (cytosol)
   Genes: SGB_006__k141_14574_10 or SGB_006__k141_26827_2 or SGB_006__k141_29131_2 or SGB_006__k141_30010_7 or SGB_006__k141_45418_13 or SGB_006__k141_46508_5 or SGB_006__k141_48981_1
   KEGG R04534; MetaNetX MNXR94941

23. (3R)-3-Hydroxybutanoyl-[acyl-carrier-protein] hydro-lyase, EC 2.3.1.85, 2.3.1.86
   (R)-3-Hydroxydecanoyl-[acyl-carrier protein] <-> H2O + (2E)-Decenoyl-[acp]  (cytosol)
   Genes: SGB_006__k141_14574_10 or SGB_006__k141_26827_2 or SGB_006__k141_27592_3 or SGB_006__k141_30010_7 or SGB_006__k141_45418_13 or SGB_006__k141_45597_4 or SGB_006__k141_46508_5 or SGB_006__k141_5325_1
   KEGG R04535; MetaNetX MNXR94876

24. Decanoyl-[acyl-carrier protein]:malonyl-CoA C-acyltransferase(decarboxylating, oxoacyl- and enoyl-reducing), EC 2.3.1.85, 2.3.1.86
   H+ + NADH + (2E)-Decenoyl-[acp] -> NAD + Decanoyl-ACP  (cytosol)
   Genes: SGB_006__k141_14574_10 or SGB_006__k141_26827_2 or SGB_006__k141_30010_7 or SGB_006__k141_45418_13 or SGB_006__k141_46508_5
   KEGG R04961; MetaNetX MNXR109252

25. Decanoyl-[acyl-carrier protein]:malonyl-[acyl-carrier-protein] C-acyltransferase (decarboxylating), EC 2.3.1.179, 2.3.1.41
   H+ + Decanoyl-ACP + Malonyl-acyl-carrierprotein- -> CO2 + 3-oxododecanoyl-acp + ACP  (cytosol)
   Genes: SGB_006__k141_13347_2 or SGB_006__k141_14574_10 or SGB_006__k141_26827_2 or SGB_006__k141_29131_1 or SGB_006__k141_30010_7 or SGB_006__k141_38698_2 or SGB_006__k141_39904_1 or SGB_006__k141_45418_13 or SGB_006__k141_46508_5 or SGB_006__k141_48981_3
   KEGG R04963; MetaNetX MNXR109254

26. (3R)-3-Hydroxydodecanoyl-[acyl-carrier-protein]:NADP+ oxidoreductase, EC 2.3.1.85, 2.3.1.86
   NADP + D-3-Hydroxydodecanoyl-[acp] <-> H+ + NADPH + 3-oxododecanoyl-acp  (cytosol)
   Genes: SGB_006__k141_14574_10 or SGB_006__k141_26827_2 or SGB_006__k141_29131_2 or SGB_006__k141_30010_7 or SGB_006__k141_45418_13 or SGB_006__k141_46508_5 or SGB_006__k141_48981_1
   KEGG R04964; MetaNetX MNXR94942

27. (3R)-3-Hydroxypalmitoyl-[acyl-carrier-protein] hydro-lyase, EC 2.3.1.85, 2.3.1.86
   HMA <-> H2O + (2E)-Tetradecenoyl-[acp]  (cytosol)
   Genes: SGB_006__k141_14574_10 or SGB_006__k141_26827_2 or SGB_006__k141_27592_3 or SGB_006__k141_30010_7 or SGB_006__k141_45418_13 or SGB_006__k141_45597_4 or SGB_006__k141_46508_5 or SGB_006__k141_5325_1
   KEGG R04568; MetaNetX MNXR94879

28. Tetradecanoyl-[acyl-carrier protein]:malonyl-CoA C-acyltransferase(decarboxylating, oxoacyl- and enoyl-reducing), EC 2.3.1.85, 2.3.1.86
   H+ + NADH + (2E)-Tetradecenoyl-[acp] -> NAD + Myristoyl-ACP  (cytosol)
   Genes: SGB_006__k141_14574_10 or SGB_006__k141_26827_2 or SGB_006__k141_30010_7 or SGB_006__k141_45418_13 or SGB_006__k141_46508_5
   KEGG R04966; MetaNetX MNXR109255

29. Tetradecanoyl-[acyl-carrier protein]:malonyl-[acyl-carrier-protein] C-acyltransferase (decarboxylating), EC 2.3.1.179, 2.3.1.41
   H+ + Myristoyl-ACP + Malonyl-acyl-carrierprotein- -> CO2 + 3-oxohexadecanoyl-acp + ACP  (cytosol)
   Genes: SGB_006__k141_13347_2 or SGB_006__k141_14574_10 or SGB_006__k141_26827_2 or SGB_006__k141_29131_1 or SGB_006__k141_30010_7 or SGB_006__k141_38698_2 or SGB_006__k141_39904_1 or SGB_006__k141_45418_13 or SGB_006__k141_46508_5 or SGB_006__k141_48981_3
   KEGG R04968; MetaNetX MNXR109257

30. (3R)-3-Hydroxypalmitoyl-[acyl-carrier-protein]:NADP+ oxidoreductase, EC 2.3.1.85, 2.3.1.86
   NADP + R-3-hydroxypalmitoyl-acyl-carrierprotein- <-> H+ + NADPH + 3-oxohexadecanoyl-acp  (cytosol)
   Genes: SGB_006__k141_14574_10 or SGB_006__k141_26827_2 or SGB_006__k141_29131_2 or SGB_006__k141_30010_7 or SGB_006__k141_45418_13 or SGB_006__k141_46508_5 or SGB_006__k141_48981_1
   KEGG R04543; MetaNetX MNXR94946

31. (3R)-3-Hydroxybutanoyl-[acyl-carrier protein]:NADP+ oxidoreductase, EC 2.3.1.85, 2.3.1.86
   NADP + (R)-3-Hydroxybutanoyl-[acyl-carrier protein] <-> H+ + NADPH + Acetoacetyl-ACP  (cytosol)
   Genes: SGB_006__k141_14574_10 or SGB_006__k141_26827_2 or SGB_006__k141_29131_2 or SGB_006__k141_30010_7 or SGB_006__k141_45418_13 or SGB_006__k141_46508_5 or SGB_006__k141_48981_1
   KEGG R04533; MetaNetX MNXR94951

32. Acyl-[acyl-carrier-protein]:malonyl-[acyl-carrier-protein] C-acyltransferase (decarboxylating), EC 2.3.1.179, 2.3.1.41
   H+ + Malonyl-acyl-carrierprotein- + Acetyl-ACP -> CO2 + Acetoacetyl-ACP + ACP  (cytosol)
   Genes: SGB_006__k141_13347_2 or SGB_006__k141_14574_10 or SGB_006__k141_26827_2 or SGB_006__k141_29131_1 or SGB_006__k141_30010_7 or SGB_006__k141_38698_2 or SGB_006__k141_39904_1 or SGB_006__k141_45418_13 or SGB_006__k141_46508_5 or SGB_006__k141_48981_3
   KEGG R04355; MetaNetX MNXR100912

33. 4-methyl-3-oxo-hexanoyl-ACP:NADP+ oxidoreductase, EC 1.1.1.100
   H+ + NADPH + 4-methyl-3-oxo-hexanoyl-ACP <-> NADP + 4-methyl-3-hydroxy-hexanoyl-ACP  (cytosol)
   Genes: SGB_006__k141_29131_2 or SGB_006__k141_48981_1

34. 6-methyl-3-oxo-octanoyl-ACP:NADP+ oxidoreductase, EC 1.1.1.100
   H+ + NADPH + 6-methyl-3-oxo-octanoyl-ACP <-> NADP + 6-methyl-3-hydroxy-octanoyl-ACP  (cytosol)
   Genes: SGB_006__k141_29131_2 or SGB_006__k141_48981_1

35. 8-methyl-3-oxo-decanoyl-ACP:NADP+ oxidoreductase, EC 1.1.1.100
   H+ + NADPH + 8-methyl-3-oxo-decanoyl-ACP <-> NADP + 8-methyl-3-hydroxy-decanoyl-ACP  (cytosol)
   Genes: SGB_006__k141_29131_2 or SGB_006__k141_48981_1

36. 10-methyl-3-oxo-dodecanoyl-ACP:NADP+ oxidoreductase, EC 1.1.1.100
   H+ + NADPH + 10-methyl-3-oxo-dodecanoyl-ACP <-> NADP + 10-methyl-3-hydroxy-dodecanoyl-ACP  (cytosol)
   Genes: SGB_006__k141_29131_2 or SGB_006__k141_48981_1

37. 12-methyl-3-oxo-tetra-decanoyl-ACP:NADP+ oxidoreductase, EC 1.1.1.100
   H+ + NADPH + 12-methyl-3-oxo-tetra-decanoyl-ACP <-> NADP + 12-methyl-3-hydroxy-tetra-decanoyl-ACP  (cytosol)
   Genes: SGB_006__k141_29131_2 or SGB_006__k141_48981_1

38. 14-methyl-3-oxo-hexa-decanoyl-ACP:NADP+ oxidoreductase, EC 1.1.1.100
   H+ + NADPH + 14-methyl-3-oxo-hexa-decanoyl-ACP <-> NADP + 14-methyl-3-hydroxy-hexa-decanoyl-ACP  (cytosol)
   Genes: SGB_006__k141_29131_2 or SGB_006__k141_48981_1

39. 5-methyl-3-oxo-hexanoyl-ACP:NADP+ oxidoreductase, EC 1.1.1.100
   H+ + NADPH + 5-methyl-3-oxo-hexanoyl-ACP <-> NADP + 5-methyl-3-hydroxy-hexanoyl-ACP  (cytosol)
   Genes: SGB_006__k141_29131_2 or SGB_006__k141_48981_1

40. 7-methyl-3-oxo-octanoyl-ACP:NADP+ oxidoreductase, EC 1.1.1.100
   H+ + NADPH + 7-methyl-3-oxo-octanoyl-ACP <-> NADP + 7-methyl-3-hydroxy-octanoyl-ACP  (cytosol)
   Genes: SGB_006__k141_29131_2 or SGB_006__k141_48981_1

41. 9-methyl-3-oxo-decanoyl-ACP:NADP+ oxidoreductase, EC 1.1.1.100
   H+ + NADPH + 9-methyl-3-oxo-decanoyl-ACP <-> NADP + 9-methyl-3-hydroxy-decanoyl-ACP  (cytosol)
   Genes: SGB_006__k141_29131_2 or SGB_006__k141_48981_1

42. 11-methyl-3-oxo-dodecanoyl-ACP:NADP+ oxidoreductase, EC 1.1.1.100
   H+ + NADPH + 11-methyl-3-oxo-dodecanoyl-ACP <-> NADP + 11-methyl-3-hydroxy-dodecanoyl-ACP  (cytosol)
   Genes: SGB_006__k141_29131_2 or SGB_006__k141_48981_1

43. 13-methyl-3-oxo-tetra-decanoyl-ACP:NADP+ oxidoreductase, EC 1.1.1.100
   H+ + NADPH + 13-methyl-3-oxo-tetra-decanoyl-ACP <-> NADP + 13-methyl-3-hydroxy-tetra-decanoyl-ACP  (cytosol)
   Genes: SGB_006__k141_29131_2 or SGB_006__k141_48981_1

44. 15-methyl-3-oxo-hexa-decanoyl-ACP:NADP+ oxidoreductase, EC 1.1.1.100
   H+ + NADPH + 15-methyl-3-oxo-hexa-decanoyl-ACP <-> NADP + 15-methyl-3-hydroxy-hexa-decanoyl-ACP  (cytosol)
   Genes: SGB_006__k141_29131_2 or SGB_006__k141_48981_1

45. 4-methyl-3-oxo-pentanoyl-ACP:NADP+ oxidoreductase, EC 1.1.1.100
   H+ + NADPH + 4-methyl-3-oxo-pentanoyl-ACP <-> NADP + 4-methyl-3-hydroxy-pentanoyl-ACP  (cytosol)
   Genes: SGB_006__k141_29131_2 or SGB_006__k141_48981_1

46. 6-methyl-3-oxo-heptanoyl-ACP:NADP+ oxidoreductase, EC 1.1.1.100
   H+ + NADPH + 6-methyl-3-oxo-heptanoyl-ACP <-> NADP + 6-methyl-3-hydroxy-heptanoyl-ACP  (cytosol)
   Genes: SGB_006__k141_29131_2 or SGB_006__k141_48981_1

47. 8-methyl-3-oxo-nonanoyl-ACP:NADP+ oxidoreductase, EC 1.1.1.100
   H+ + NADPH + 8-methyl-3-oxo-nonanoyl-ACP <-> NADP + 8-methyl-3-hydroxy-nonanoyl-ACP  (cytosol)
   Genes: SGB_006__k141_29131_2 or SGB_006__k141_48981_1

48. 10-methyl-3-oxo-undecanoyl-ACP:NADP+ oxidoreductase, EC 1.1.1.100
   H+ + NADPH + 10-methyl-3-oxo-undecanoyl-ACP <-> NADP + 10-methyl-3-hydroxy-undecanoyl-ACP  (cytosol)
   Genes: SGB_006__k141_29131_2 or SGB_006__k141_48981_1

49. 12-methyl-3-oxo-tridecanoyl-ACP:NADP+ oxidoreductase, EC 1.1.1.100
   H+ + NADPH + 12-methyl-3-oxo-tridecanoyl-ACP <-> NADP + 12-methyl-3-hydroxy-tridecanoyl-ACP  (cytosol)
   Genes: SGB_006__k141_29131_2 or SGB_006__k141_48981_1

50. 14-methyl-3-oxo-pentadecanoyl-ACP:NADP+ oxidoreductase, EC 1.1.1.100
   H+ + NADPH + 14-methyl-3-oxo-pentadecanoyl-ACP <-> NADP + 14-methyl-3-hydroxy-pentadecanoyl-ACP  (cytosol)
   Genes: SGB_006__k141_29131_2 or SGB_006__k141_48981_1

51. 3-Hydroxyoctodecanoyl-ACP:NADP+ oxidoreductase, EC 1.1.1.100
   H+ + NADPH + 3-Oxooctodecanoyl-ACP <-> NADP + 3-Hydroxyoctodecanoyl-ACP  (cytosol)
   Genes: SGB_006__k141_29131_2 or SGB_006__k141_48981_1

52. acyl-[acyl-carrier-protein]:NAD+ oxidoreductase, EC 1.3.1.9
   H+ + NADH + trans-2,3-Dehydroacyl-[acyl-carrier protein] -> NAD + Acyl-[acyl-carrier protein]  (cytosol)
   KEGG R01403; MetaNetX MNXR106970

53. (3R)-3-Hydroxypalmitoyl-[acyl-carrier protein] hydro-lyase, EC 4.2.1.59
   R-3-hydroxypalmitoyl-acyl-carrierprotein- <-> H2O + 2-Hexadecenoyl-[acyl-carrier protein]  (cytosol)
   Genes: SGB_006__k141_27592_3 or SGB_006__k141_45597_4 or SGB_006__k141_5325_1

54. rxn07579, EC 1.3.1.9
   H+ + NADH + (2E)-Octadecenoyl-[acp] -> NAD + Stearoyl-[acyl-carrier protein]  (cytosol)
   KEGG R07765; MetaNetX MNXR111353

55. 3-oxoacyl-[acyl-carrier-protein] synthase (n-C12:1), EC 2.3.1.179, 2.3.1.41
   H+ + Malonyl-acyl-carrierprotein- + cis-dec-3-enoyl-[acyl-carrier protein] -> CO2 + ACP + 3-oxo-cis-dodec-5-enoyl-[acyl-carrier protein]  (cytosol)
   Genes: SGB_006__k141_29131_1 or SGB_006__k141_39904_1 or SGB_006__k141_48981_3

56. 3-oxoacyl-[acyl-carrier-protein] reductase (n-C12:1), EC 1.1.1.100
   H+ + NADPH + 3-oxo-cis-dodec-5-enoyl-[acyl-carrier protein] <-> NADP + (R)-3-hydroxy-cis-dodec-5-enoyl-[acyl-carrier protein]  (cytosol)
   Genes: SGB_006__k141_29131_2 or SGB_006__k141_48981_1

57. 3-hydroxyacyl-[acyl-carrier-protein] dehydratase (n-C12:1), EC 4.2.1.59
   (R)-3-hydroxy-cis-dodec-5-enoyl-[acyl-carrier protein] -> H2O + trans-3-cis-5-dodecenoyl-[acyl-carrier protein]  (cytosol)
   Genes: SGB_006__k141_27592_3 or SGB_006__k141_45597_4 or SGB_006__k141_5325_1

58. enoyl-[acyl-carrier-protein] reductase (NADH) (n-C12:1), EC 1.3.1.9
   H+ + NADH + trans-3-cis-5-dodecenoyl-[acyl-carrier protein] <-> NAD + cis-dodec-5-enoyl-[acyl-carrier protein]  (cytosol)

59. 3-oxoacyl-[acyl-carrier-protein] synthase (n-C14:1), EC 2.3.1.179, 2.3.1.41
   H+ + Malonyl-acyl-carrierprotein- + cis-dodec-5-enoyl-[acyl-carrier protein] -> CO2 + ACP + 3-oxo-cis-myristol-7-eoyl-[acyl-carrier protein]  (cytosol)
   Genes: SGB_006__k141_29131_1 or SGB_006__k141_39904_1 or SGB_006__k141_48981_3

60. 3-oxoacyl-[acyl-carrier-protein] reductase (n-C14:1), EC 1.1.1.100
   H+ + NADPH + 3-oxo-cis-myristol-7-eoyl-[acyl-carrier protein] <-> NADP + (R)-3-hydroxy-cis-myristol-7-eoyl-[acyl-carrier protein]  (cytosol)
   Genes: SGB_006__k141_29131_2 or SGB_006__k141_48981_1

61. 3-hydroxyacyl-[acyl-carrier-protein] dehydratase (n-C14:1), EC 4.2.1.59
   (R)-3-hydroxy-cis-myristol-7-eoyl-[acyl-carrier protein] -> H2O + trans-3-cis-7-myristoleoyl-[acyl-carrier protein]  (cytosol)
   Genes: SGB_006__k141_27592_3 or SGB_006__k141_45597_4 or SGB_006__k141_5325_1

62. enoyl-[acyl-carrier-protein] reductase (NADH) (n-C14:1), EC 1.3.1.9
   H+ + NADH + trans-3-cis-7-myristoleoyl-[acyl-carrier protein] <-> NAD + Tetradecenoyl-ACP  (cytosol)

63. 3-oxoacyl-[acyl-carrier-protein] synthase (n-C16:1), EC 2.3.1.179, 2.3.1.41
   H+ + Malonyl-acyl-carrierprotein- + Tetradecenoyl-ACP -> CO2 + ACP + 3-oxo-cis-palm-9-eoyl-[acyl-carrier protein]  (cytosol)
   Genes: SGB_006__k141_29131_1 or SGB_006__k141_39904_1 or SGB_006__k141_48981_3

64. 3-oxoacyl-[acyl-carrier-protein] reductase (n-C16:1), EC 1.1.1.100
   H+ + NADPH + 3-oxo-cis-palm-9-eoyl-[acyl-carrier protein] <-> NADP + (R)-3-hydroxy-cis-palm-9-eoyl-[acyl-carrier protein]  (cytosol)
   Genes: SGB_006__k141_29131_2 or SGB_006__k141_48981_1

65. 3-hydroxyacyl-[acyl-carrier-protein] dehydratase (n-C16:1), EC 4.2.1.59
   (R)-3-hydroxy-cis-palm-9-eoyl-[acyl-carrier protein] -> H2O + trans-3-cis-9-palmitoleoyl-[acyl-carrier protein]  (cytosol)
   Genes: SGB_006__k141_27592_3 or SGB_006__k141_45597_4 or SGB_006__k141_5325_1

66. enoyl-[acyl-carrier-protein] reductase (NADH) (n-C16:1), EC 1.3.1.9
   H+ + NADH + trans-3-cis-9-palmitoleoyl-[acyl-carrier protein] <-> NAD + Hexadecenoyl-ACP  (cytosol)

67. 3-oxoacyl-[acyl-carrier-protein] synthase (n-C18:1), EC 2.3.1.179, 2.3.1.41
   H+ + Malonyl-acyl-carrierprotein- + Hexadecenoyl-ACP -> CO2 + ACP + 3-oxo-cis-vacc-11-enoyl-[acyl-carrier protein]  (cytosol)
   Genes: SGB_006__k141_29131_1 or SGB_006__k141_39904_1 or SGB_006__k141_48981_3

68. 3-oxoacyl-[acyl-carrier-protein] reductase (n-C18:1), EC 1.1.1.100
   H+ + NADPH + 3-oxo-cis-vacc-11-enoyl-[acyl-carrier protein] <-> NADP + (R)-3-hydroxy-cis-vacc-11-enoyl-[acyl-carrier protein]  (cytosol)
   Genes: SGB_006__k141_29131_2 or SGB_006__k141_48981_1

69. 3-hydroxyacyl-[acyl-carrier-protein] dehydratase (n-C18:1), EC 4.2.1.59
   (R)-3-hydroxy-cis-vacc-11-enoyl-[acyl-carrier protein] -> H2O + trans-3-cis-11-vacceoyl-[acyl-carrier protein]  (cytosol)
   Genes: SGB_006__k141_27592_3 or SGB_006__k141_45597_4 or SGB_006__k141_5325_1

70. enoyl-[acyl-carrier-protein] reductase (NADH) (n-C18:1), EC 1.3.1.9
   H+ + NADH + trans-3-cis-11-vacceoyl-[acyl-carrier protein] <-> NAD + Octadecenoyl-ACP  (cytosol)

71. b-ketoacyl synthetase (Iso-C14:0), EC 2.3.1.179, 2.3.1.41
   12 H+ + 8 NADPH + 4 Malonyl-acyl-carrierprotein- + Iso-C6:0 ACP -> 4 H2O + 4 CO2 + 8 NADP + 4 ACP + Iso-C14:0 ACP  (cytosol)
   Genes: SGB_006__k141_29131_1 or SGB_006__k141_39904_1 or SGB_006__k141_48981_3

72. b-ketoacyl synthetase (Iso-C15:0), EC 2.3.1.179, 2.3.1.41
   12 H+ + 8 NADPH + 4 Malonyl-acyl-carrierprotein- + Iso-C7:0 ACP -> 4 H2O + 4 CO2 + 8 NADP + 4 ACP + iso-C15:0 ACP  (cytosol)
   Genes: SGB_006__k141_29131_1 or SGB_006__k141_39904_1 or SGB_006__k141_48981_3

73. b-ketoacyl synthetase (C15:0), EC 2.3.1.179, 2.3.1.41
   15 H+ + 10 NADPH + 5 Malonyl-acyl-carrierprotein- + Fatty Acid (n-C5:0 ACP) -> 5 H2O + 5 CO2 + 10 NADP + 5 ACP + pentadecanoyl-ACP (n-C15:0ACP)  (cytosol)
   Genes: SGB_006__k141_29131_1 or SGB_006__k141_39904_1 or SGB_006__k141_48981_3

74. b-ketoacyl synthetase (Iso-C16:0), EC 2.3.1.179, 2.3.1.41
   15 H+ + 10 NADPH + 5 Malonyl-acyl-carrierprotein- + Iso-C6:0 ACP -> 5 H2O + 5 CO2 + 10 NADP + 5 ACP + Iso-C16:0 ACP  (cytosol)
   Genes: SGB_006__k141_29131_1 or SGB_006__k141_39904_1 or SGB_006__k141_48981_3

75. b-ketoacyl synthetase (C17:0), EC 2.3.1.179, 2.3.1.41
   18 H+ + 12 NADPH + 6 Malonyl-acyl-carrierprotein- + Fatty Acid (n-C5:0 ACP) -> 6 H2O + 6 CO2 + 12 NADP + 6 ACP + heptadecanoyl-ACP (n-C17:0ACP)  (cytosol)
   Genes: SGB_006__k141_29131_1 or SGB_006__k141_39904_1 or SGB_006__k141_48981_3

Genes: SGB_006__k141_14574_10, SGB_006__k141_26827_2, SGB_006__k141_30010_7, SGB_006__k141_45418_13, SGB_006__k141_46508_5, SGB_006__k141_27592_3, SGB_006__k141_45597_4, SGB_006__k141_5325_1, SGB_006__k141_29131_2, SGB_006__k141_48981_1, SGB_006__k141_13347_2, SGB_006__k141_29131_1, SGB_006__k141_38698_2, SGB_006__k141_39904_1, SGB_006__k141_48981_3